MetaCyc:jasmonic acid biosynthesis in an organism or community that the file does not name
Subsystem of Model Exported from COBRA Toolbox (emilpaulitz/PCM), a genome-scale metabolic model of an organism or community that the file does not name. It holds 7 reactions and 7 genes.

- O2, oxygen [chloroplast] + [FA0101] FA 18:3(9Z,12Z,15Z) [chloroplastMembrane] + 0.381259 prot_G00088 [chloroplast] → [FA0200] FA 18:3;O2 [(9Z,11E,15Z)-(13S)-Hydroperoxyoctadeca-9,11,15-trienoate] [chloroplastMembrane]. 13-lipoperoxidase (EC 1.13.11.12), encoded by ATSus_1_1G59870.
- [FA0200] FA 18:3;O2 [(9Z,11E,15Z)-(13S)-Hydroperoxyoctadeca-9,11,15-trienoate] [chloroplastMembrane] + 0.0252335 prot_G01325 [chloroplast] → [FA0200] FA 18:4;O [(9Z)-(13S)-12,13-Epoxyoctadeca-9,11,15-trienoate] [chloroplastMembrane] + H2O, water [chloroplast]. Allene oxide synthase (EC 4.2.1.92), encoded by ATSus_1_5G41790.
- [FA0200] FA 18:4;O [(9Z)-(13S)-12,13-Epoxyoctadeca-9,11,15-trienoate] [chloroplastMembrane] + 0.0862444 prot_G00857 [chloroplast] → [FA0201] FA 18:4;O [(15Z)-12-Oxophyto-10,15-dienoate] [chloroplastMembrane]. Allene oxide cyclase (EC 5.3.99.6), encoded by ATSus_1_3G34810.
- [FA0200] FA 18:4;O [(9Z)-(13S)-12,13-Epoxyoctadeca-9,11,15-trienoate] [chloroplastMembrane] + 0.0856296 prot_G00953 [chloroplast] → [FA0201] FA 18:4;O [(15Z)-12-Oxophyto-10,15-dienoate] [chloroplastMembrane]. Allene oxide cyclase (EC 5.3.99.6), encoded by ATSus_1_3G34820.
- [FA0200] FA 18:4;O [(9Z)-(13S)-12,13-Epoxyoctadeca-9,11,15-trienoate] [chloroplastMembrane] + 0.0878963 prot_G00863 [chloroplast] → [FA0201] FA 18:4;O [(15Z)-12-Oxophyto-10,15-dienoate] [chloroplastMembrane]. Allene oxide cyclase (EC 5.3.99.6), encoded by ATSus_1_3G34830.
- O2, oxygen [chloroplast] + [FA0101] FA 18:3(9Z,12Z,15Z) [chloroplastMembrane] + 0.382361 prot_G00305 [chloroplast] → [FA0200] FA 18:3;O2 [(9Z,11E,15Z)-(13S)-Hydroperoxyoctadeca-9,11,15-trienoate] [chloroplastMembrane]. 13-lipoperoxidase (EC 1.13.11.12), encoded by ATSus_1_1G64480.
- O2, oxygen [chloroplast] + [FA0101] FA 18:3(9Z,12Z,15Z) [chloroplastMembrane] + 0.372209 prot_G00950 [chloroplast] → [FA0200] FA 18:3;O2 [(9Z,11E,15Z)-(13S)-Hydroperoxyoctadeca-9,11,15-trienoate] [chloroplastMembrane]. 13-lipoperoxidase (EC 1.13.11.12), encoded by ATSus_1_3G41640.

Genes: ATSus_1_5G41790, ATSus_1_3G34810, ATSus_1_3G34820, ATSus_1_3G34830, ATSus_1_1G59870, ATSus_1_1G64480, ATSus_1_3G41640